CG (cumbof/muODE): L-alanine degradation I
Organism: an organism or community that the file does not name
6 reactions and 12 genes.

reaction | equation | compartment | EC | gene rule | PMID
alanine racemase | L-Alanine <-> D-Alanine | cytosol | 5.1.1.10, 5.1.1.1 | CP102272_1_2272 or CP102272_1_2356 or CP102272_1_2818 or CP102272_1_345 or CP102272_1_3460 or CP102272_1_3688 or CP102272_1_4278 or CP102272_1_501 or CP102272_1_5413 or CP102272_1_5432 or CP102272_1_5495 or CP102272_1_904 | -
glutamine racemase | L-Glutamine <-> D-Glutamine | cytosol | 5.1.1.10, 5.1.1.1 | CP102272_1_2272 or CP102272_1_2356 or CP102272_1_2818 or CP102272_1_345 or CP102272_1_3460 or CP102272_1_3688 or CP102272_1_4278 or CP102272_1_501 or CP102272_1_5413 or CP102272_1_5432 or CP102272_1_5495 or CP102272_1_904 | -
serine racemase | L-Serine <-> D-Serine | cytosol | 5.1.1.10, 5.1.1.1 | CP102272_1_2272 or CP102272_1_2356 or CP102272_1_2818 or CP102272_1_345 or CP102272_1_3460 or CP102272_1_3688 or CP102272_1_4278 or CP102272_1_501 or CP102272_1_5413 or CP102272_1_5432 or CP102272_1_5495 or CP102272_1_904 | -
ornithine racemase | Ornithine <-> D-Ornithine | cytosol | 5.1.1.10, 5.1.1.1 | CP102272_1_2272 or CP102272_1_2356 or CP102272_1_2818 or CP102272_1_345 or CP102272_1_3460 or CP102272_1_3688 or CP102272_1_4278 or CP102272_1_501 or CP102272_1_5413 or CP102272_1_5432 or CP102272_1_5495 or CP102272_1_904 | -
2-Amino-3-mercaptopropionic acid racemase | L-Cysteine <-> D-Cysteine | cytosol | 5.1.1.10, 5.1.1.1 | CP102272_1_2272 or CP102272_1_2356 or CP102272_1_2818 or CP102272_1_345 or CP102272_1_3460 or CP102272_1_3688 or CP102272_1_4278 or CP102272_1_501 or CP102272_1_5413 or CP102272_1_5432 or CP102272_1_5495 or CP102272_1_904 | -
amino-acid racemase | L-Amino acid <-> D-Amino acid | cytosol | 5.1.1.10, 5.1.1.1 | CP102272_1_2272 or CP102272_1_2356 or CP102272_1_2818 or CP102272_1_345 or CP102272_1_3460 or CP102272_1_3688 or CP102272_1_4278 or CP102272_1_501 or CP102272_1_5413 or CP102272_1_5432 or CP102272_1_5495 or CP102272_1_904 | -

Genes: CP102272_1_2272, CP102272_1_2356, CP102272_1_2818, CP102272_1_345, CP102272_1_3460, CP102272_1_3688, CP102272_1_4278, CP102272_1_501, CP102272_1_5413, CP102272_1_5432, CP102272_1_5495, CP102272_1_904